Lactobacillus taiwanensis strain 103a (Tjmoutinho/Lactobacillus): Glycolysis / Gluconeogenesis
Organism: Lactobacillus taiwanensis
17 reactions and 26 genes.
The model file names no subsystems; reactions are grouped by the subsystem or pathway that their identifiers have in BiGG, VMH, KEGG or MetaCyc, so a group may be only a fragment of its pathway.

1. ATP:oxaloacetate carboxy-lyase (transphosphorylating;phosphoenolpyruvate-forming) (rxn00247_c), EC 4.1.1.49
   ATP + Oxaloacetate → ADP + CO2 + Phosphoenolpyruvate  (cytosol)
   Genes: 508451_._26_._peg_._124

2. ITP:oxaloacetate carboxy-lyase (adding ITP; phosphoenolpyruvate-forming) (rxn00519_c), EC 4.1.1.32
   Oxaloacetate + ITP ⇌ CO2 + Phosphoenolpyruvate + IDP  (cytosol)
   Genes: 508451_._26_._peg_._1145

3. ATP:pyruvate 2-O-phosphotransferase (rxn00148_c), EC 2.7.1.40
   ATP + Pyruvate ⇌ ADP + Phosphoenolpyruvate + H+  (cytosol)
   Genes: 508451_._26_._peg_._1555

4. 2-phospho-D-glycerate hydro-lyase (phosphoenolpyruvate-forming) (rxn00459_c), EC 4.2.1.11
   2-Phospho-D-glycerate ⇌ H2O + Phosphoenolpyruvate  (cytosol)
   Genes: 508451_._26_._peg_._1172 or 508451_._26_._peg_._699 or 508451_._26_._peg_._982

5. Salicin 6-phosphate glucohydrolase (rxn03482_c), EC 3.2.1.86
   H2O + Salicin-6P → beta-D-Glucose 6-phosphate + Saligenin  (cytosol)
   Genes: (508451_._26_._peg_._1883 or 508451_._26_._peg_._1884 or 508451_._26_._peg_._763 or 508451_._26_._peg_._770 or 508451_._26_._peg_._775) or (508451_._26_._peg_._1883 or 508451_._26_._peg_._1884 or 508451_._26_._peg_._763 or 508451_._26_._peg_._770 or 508451_._26_._peg_._775)

6. beta-D-Glucose 6-phosphate ketol-isomerase (rxn02380_c), EC 5.3.1.9
   beta-D-Glucose 6-phosphate ⇌ D-fructose-6-phosphate  (cytosol)
   Genes: 508451_._26_._peg_._1701

7. alpha-D-Glucose 6-phosphate ketol-isomerase (rxn01977_c), EC 5.1.3.15, 5.3.1.9
   D-glucose-6-phosphate ⇌ beta-D-Glucose 6-phosphate  (cytosol)
   Genes: 508451_._26_._peg_._1701

8. D-Glyceraldehyde-3-phosphate:NAD+ oxidoreductase(phosphorylating) (rxn00781_c), EC 1.2.1.12, 1.2.1.59
   NAD + Phosphate + Glyceraldehyde3-phosphate ⇌ NADH + H+ + 1,3-Bisphospho-D-glycerate  (cytosol)
   Genes: 508451_._26_._peg_._1175

9. ATP:3-phospho-D-glycerate 1-phosphotransferase (rxn01100_c), EC 2.7.2.3
   ATP + 3-Phosphoglycerate ⇌ ADP + 1,3-Bisphospho-D-glycerate  (cytosol)
   Genes: 508451_._26_._peg_._1174

10. GTP:oxaloacetate carboxy-lyase (adding GTP;phosphoenolpyruvate-forming) (rxn00305_c), EC 4.1.1.32
   Oxaloacetate + GTP → CO2 + GDP + Phosphoenolpyruvate  (cytosol)
   Genes: 508451_._26_._peg_._1145

11. (S)-Lactate:NAD+ oxidoreductase (rxn00499_c), EC 1.1.1.27
   NAD + L-Lactate ⇌ NADH + Pyruvate + H+  (cytosol)
   Genes: (508451_._26_._peg_._342 or 508451_._26_._peg_._683 or 508451_._26_._peg_._838 or 508451_._26_._peg_._971) or (508451_._26_._peg_._342 or 508451_._26_._peg_._683 or 508451_._26_._peg_._838 or 508451_._26_._peg_._971)

12. D-glyceraldehyde-3-phosphate aldose-ketose-isomerase (rxn00747_c), EC 5.3.1.1
   Glyceraldehyde3-phosphate ⇌ Glycerone-phosphate  (cytosol)
   Genes: 508451_._26_._peg_._1173

13. Arbutin 6-phosphate glucohydrolase (rxn03481_c), EC 3.2.1.86
   H2O + Arbutin-6P → Quinol + beta-D-Glucose 6-phosphate  (cytosol)
   Genes: (508451_._26_._peg_._1883 or 508451_._26_._peg_._1884 or 508451_._26_._peg_._763 or 508451_._26_._peg_._770 or 508451_._26_._peg_._775) or (508451_._26_._peg_._1883 or 508451_._26_._peg_._1884 or 508451_._26_._peg_._763 or 508451_._26_._peg_._770 or 508451_._26_._peg_._775)

14. 2-Phospho-D-glycerate 2,3-phosphomutase (rxn01106_c), EC 5.4.2.1, 5.4.2.11, 5.4.2.12
   2-Phospho-D-glycerate ⇌ 3-Phosphoglycerate  (cytosol)
   Genes: 508451_._26_._peg_._107 or 508451_._26_._peg_._618

15. Ethanol:NAD+ oxidoreductase (rxn00543_c), EC 1.1.1.1, 1.1.1.71
   NAD + Ethanol ⇌ NADH + H+ + Acetaldehyde  (cytosol)
   Genes: (508451_._26_._peg_._1613 or 508451_._26_._peg_._466 or 508451_._26_._peg_._874) or (508451_._26_._peg_._1613 or 508451_._26_._peg_._466 or 508451_._26_._peg_._874)

16. alpha-D-Glucose 1-phosphate 1,6-phosphomutase (rxn00704_c), EC 5.4.2.2, 5.4.2.5
   Glucose-1-phosphate ⇌ D-glucose-6-phosphate  (cytosol)
   Genes: 508451_._26_._peg_._743

17. D-glucose 1-epimerase (rxn01171_c), EC 5.1.3.3
   D-Glucose ⇌ beta-D-Glucose  (cytosol)
   Genes: 508451_._26_._peg_._1188